A KEGG organism pathway
Organism: Burkholderia cenocepacia DDS 22E-1 (Prokaryotes > Bacteria > Betaproteobacteria > Burkholderia) (part 4 of 10)
Projected from a reference pathway through KEGG orthologs, so not all of it need apply to this organism.

Reaction sequence 48:
3. 3'-Phosphoadenylyl sulfate <=> Sulfite. Thioredoxin + 3'-Phosphoadenylyl sulfate <=> Thioredoxin disulfide + Sulfite + Adenosine 3',5'-bisphosphate (R02021, EC 1.8.4.8). Catalysed by phosphoadenosine phosphosulfate reductase: DM39_2561.
4. Sulfite <=> Hydrogen sulfide. Hydrogen sulfide + 3 NADP+ + 3 H2O <=> Sulfite + 3 NADPH + 3 H+ (R00858, EC 1.8.1.2). Catalysed by sulfite reductase (NADPH) flavoprotein alpha-component: DM39_6161; sulfite reductase (NADPH) hemoprotein beta-component: DM39_2563, DM39_6171.

Reaction sequence 49:
1. Glycine + Lipoylprotein <=> [Protein]-S8-aminomethyldihydrolipoyllysine + CO2 (R03425, EC 1.4.4.2). Catalysed by glycine cleavage system P protein (glycine dehydrogenase): gcvP (DM39_31), gcvP (DM39_6811).
2. [Protein]-S8-aminomethyldihydrolipoyllysine + Tetrahydrofolate <=> Dihydrolipoylprotein + 5,10-Methylenetetrahydrofolate + Ammonia (R04125, EC 2.1.2.10). Catalysed by glycine cleavage system T protein (aminomethyltransferase): gcvT (DM39_33), gcvT (DM39_6809).
3. Dihydrolipoylprotein <=> Lipoylprotein. Dihydrolipoylprotein + NAD+ <=> Lipoylprotein + NADH + H+ (R03815, EC 1.8.1.4). Catalysed by dihydrolipoyl dehydrogenase: lpdA.
4. From the substrate of step 2: Glycine + Tetrahydrofolate <=> Ammonia + 5,10-Methylenetetrahydrofolate. Glycine + Tetrahydrofolate + NAD+ <=> 5,10-Methylenetetrahydrofolate + Ammonia + CO2 + NADH + H+ (R01221, EC 1.4.1.27). Catalysed by glycine cleavage system P protein (glycine dehydrogenase): gcvP; dihydrolipoyl dehydrogenase: lpdA; glycine cleavage system T protein (aminomethyltransferase): gcvT; glycine cleavage system H protein: gcvH (DM39_32), gcvH (DM39_6812).

Reaction sequence 50:
1. Catechol <=> cis,cis-Muconate. Catechol + Oxygen <=> cis,cis-Muconate (R00817, EC 1.13.11.1). Catalysed by catechol 1,2-dioxygenase: catA (DM39_4375), catA (DM39_5090).
2. cis,cis-Muconate <=> (S)-5-Oxo-2,5-dihydrofuran-2-acetate (R06989, EC 5.5.1.1). Catalysed by muconate cycloisomerase: DM39_4374, catB (DM39_5088).
3. (S)-5-Oxo-2,5-dihydrofuran-2-acetate <=> 2-Oxo-2,3-dihydrofuran-5-acetate (R06990, EC 5.3.3.4). Catalysed by muconolactone D-isomerase: catC (DM39_4376), catC (DM39_5089).
4. 2-Oxo-2,3-dihydrofuran-5-acetate <=> 3-Oxoadipate. 2-Oxo-2,3-dihydrofuran-5-acetate + H2O <=> 3-Oxoadipate (R02991, EC 3.1.1.24). Catalysed by 3-oxoadipate enol-lactonase: pcaD (DM39_4939).

Reaction sequence 51:
1. 3-Methyl-2-oxobutanoic acid + Acetyl-CoA <=> alpha-Isopropylmalate. alpha-Isopropylmalate + CoA <=> Acetyl-CoA + 3-Methyl-2-oxobutanoic acid + H2O (R01213, EC 2.3.3.13). Catalysed by 2-isopropylmalate synthase: leuA (DM39_2360), leuA (DM39_2905).
2. alpha-Isopropylmalate => (2R,3S)-3-Isopropylmalate. alpha-Isopropylmalate <=> 2-Isopropylmaleate + H2O (R03968, EC 4.2.1.33). Catalysed by 3-isopropylmalate/(R)-2-methylmalate dehydratase large subunit: leuC (DM39_3969); 3-isopropylmalate/(R)-2-methylmalate dehydratase small subunit: leuD (DM39_3968). Then: (2R,3S)-3-Isopropylmalate <=> 2-Isopropylmaleate + H2O (R04001, EC 4.2.1.33). Catalysed by 3-isopropylmalate/(R)-2-methylmalate dehydratase large subunit: leuC; 3-isopropylmalate/(R)-2-methylmalate dehydratase small subunit: leuD.
3. (2R,3S)-3-Isopropylmalate <=> 4-Methyl-2-oxopentanoate. (2R,3S)-3-Isopropylmalate + NAD+ <=> (2S)-2-Isopropyl-3-oxosuccinate + NADH + H+ (R04426, EC 1.1.1.85). Catalysed by 3-isopropylmalate dehydrogenase: leuB (DM39_3967). Then: 4-Methyl-2-oxopentanoate + CO2 <=> (2S)-2-Isopropyl-3-oxosuccinate (R01652). Non-enzymatic.

Reaction sequence 52 (genes listed for only part of it):
1. Acetyl-CoA <=> Malonyl-CoA. ATP + Acetyl-CoA + HCO3- <=> ADP + Orthophosphate + Malonyl-CoA (R00742, EC 6.4.1.2). Catalysed by acetyl-CoA carboxylase, biotin carboxylase subunit: DM39_3026, accC (DM39_416); acetyl-CoA carboxylase carboxyl transferase subunit alpha: accA (DM39_2152); acetyl-CoA carboxylase carboxyl transferase subunit beta: accD (DM39_3959); acetyl-CoA carboxylase biotin carboxyl carrier protein: DM39_3025, accB (DM39_417).
2. Malonyl-CoA <=> Malonyl-[acyl-carrier protein]. Malonyl-CoA + Acyl-carrier protein <=> CoA + Malonyl-[acyl-carrier protein] (R01626, EC 2.3.1.39). Catalysed by [acyl-carrier-protein] S-malonyltransferase: mdcH (DM39_1153), fabD (DM39_960).
3. From the substrate of step 1: Acetyl-CoA <=> Acetyl-[acyl-carrier protein]. Reaction R01624. No gene is listed for this step.
4. Acetyl-[acyl-carrier protein] + Malonyl-[acyl-carrier protein] <=> Acetoacetyl-[acp]. Reaction R04355 (DM39_2858, fabF), as in step 1 of reaction sequence 1.
- Alternative to steps 3-4: Acetyl-CoA + Malonyl-[acyl-carrier protein] <=> Acetoacetyl-[acp]. Acetyl-CoA + Malonyl-[acyl-carrier protein] <=> Acetoacetyl-[acp] + CoA + CO2 (R10707, EC 2.3.1.180). Catalysed by 3-oxoacyl-[acyl-carrier-protein] synthase III: fabH (DM39_959).

Reaction sequence 53:
1. D-Glucose 1-phosphate <=> dTDP-glucose. dTTP + D-Glucose 1-phosphate <=> Diphosphate + dTDP-glucose (R02328, EC 2.7.7.24). Catalysed by glucose-1-phosphate thymidylyltransferase: rfbA (DM39_598), rfbA (DM39_683).
2. dTDP-glucose <=> dTDP-4-oxo-6-deoxy-D-glucose. dTDP-glucose <=> dTDP-4-oxo-6-deoxy-D-glucose + H2O (R06513, EC 4.2.1.46). Catalysed by dTDP-glucose 4,6-dehydratase: rfbB (DM39_599), rfbB (DM39_682).
3. dTDP-4-oxo-6-deoxy-D-glucose <=> dTDP-4-dehydro-beta-L-rhamnose (R06514, EC 5.1.3.13). Catalysed by dTDP-4-dehydrorhamnose 3,5-epimerase: rfbC (DM39_597).
4. dTDP-4-dehydro-beta-L-rhamnose <=> dTDP-L-rhamnose. dTDP-L-rhamnose + NADP+ <=> dTDP-4-dehydro-beta-L-rhamnose + NADPH + H+ (R02777, EC 1.1.1.133). Catalysed by dTDP-4-dehydrorhamnose reductase: rfbD (DM39_596), mat2B (DM39_6594).

Reaction sequence 54:
1. Octanoyl-[acp] <=> [Lipoyl-carrier protein E2]-N6-octanoyl-L-lysine. Octanoyl-[acp] + Lipoyl-carrier protein E2 <=> [Lipoyl-carrier protein E2]-N6-octanoyl-L-lysine + Acyl-carrier protein (R12427, EC 2.3.1.181). Catalysed by lipoyl(octanoyl) transferase: lipB (DM39_2977).
2. [Lipoyl-carrier protein E2]-N6-octanoyl-L-lysine <=> Enzyme N6-(dihydrolipoyl)lysine. [Lipoyl-carrier protein E2]-N6-octanoyl-L-lysine + [Fe-S] cluster scaffold protein carrying a [4Fe-4S]2+ cluster + 2 S-Adenosyl-L-methionine + 2 Reduced [2Fe-2S] ferredoxin + 8 H+ <=> Enzyme N6-(dihydrolipoyl)lysine + [Fe-S] cluster scaffold protein + 2 Hydrogen sulfide + 4 Fe2+ + 2 L-Methionine + 2 5'-Deoxyadenosine + 2 Oxidized [2Fe-2S] ferredoxin (R12423, EC 2.8.1.8). Catalysed by lipoyl synthase: lipA (DM39_1798), lipA (DM39_2976), lipA (DM39_6808).
3. From the substrate of step 1: Octanoyl-[acp] <=> [Glycine cleavage system H]-N6-octanoyl-L-lysine. Octanoyl-[acp] + Glycine cleavage system H <=> [Glycine cleavage system H]-N6-octanoyl-L-lysine + Acyl-carrier protein (R12428, EC 2.3.1.181). Catalysed by lipoyl(octanoyl) transferase: lipB.
4. [Glycine cleavage system H]-N6-octanoyl-L-lysine <=> Dihydrolipoylprotein. [Glycine cleavage system H]-N6-octanoyl-L-lysine + [Fe-S] cluster scaffold protein carrying a [4Fe-4S]2+ cluster + 2 S-Adenosyl-L-methionine + 2 Reduced [2Fe-2S] ferredoxin + 8 H+ <=> Dihydrolipoylprotein + [Fe-S] cluster scaffold protein + 2 Hydrogen sulfide + 4 Fe2+ + 2 L-Methionine + 2 5'-Deoxyadenosine + 2 Oxidized [2Fe-2S] ferredoxin (R12424, EC 2.8.1.8). Catalysed by lipoyl synthase: lipA.

Reaction sequence 55:
1. Hydroxyproline <=> cis-4-Hydroxy-D-proline (R03296, EC 5.1.1.8). Catalysed by 4-hydroxyproline epimerase: DM39_3735, prpA (DM39_4868).
2. cis-4-Hydroxy-D-proline <=> 1-Pyrroline-4-hydroxy-2-carboxylate. cis-4-Hydroxy-D-proline + Acceptor <=> 1-Pyrroline-4-hydroxy-2-carboxylate + Reduced acceptor (R11428, EC 1.5.99.-). Catalysed by D-hydroxyproline dehydrogenase subunit beta: DM39_3734; D-hydroxyproline dehydrogenase subunit alpha: DM39_3732; D-hydroxyproline dehydrogenase subunit gamma: DM39_3733.
3. 1-Pyrroline-4-hydroxy-2-carboxylate <=> 2,5-Dioxopentanoate. 1-Pyrroline-4-hydroxy-2-carboxylate + H2O <=> 2,5-Dioxopentanoate + Ammonia (R02280, EC 3.5.4.22). Catalysed by 1-pyrroline-4-hydroxy-2-carboxylate deaminase: dapA (DM39_6469).
4. 2,5-Dioxopentanoate <=> 2-Oxoglutarate. 2,5-Dioxopentanoate + NADP+ + H2O <=> 2-Oxoglutarate + NADPH + H+ (R00264, EC 1.2.1.26, 1.2.1.3). Catalysed by aldehyde dehydrogenase (NAD+): DM39_1721, DM39_2505, DM39_5227, DM39_6419, DM39_6423, DM39_6446, DM39_6537, DM39_6779; 2,5-dioxopentanoate dehydrogenase: DM39_3737, DM39_5313, DM39_6178, DM39_6510.

Reaction sequence 56:
1. GMP <=> Guanosine. GMP + H2O <=> Guanosine + Orthophosphate (R01227, EC 3.1.3.5). Catalysed by 5'/3'-nucleotidase: surE.
2. Guanosine <=> Guanine. Guanosine + Orthophosphate <=> Guanine + alpha-D-Ribose 1-phosphate (R02147, EC 2.4.2.1). Catalysed by purine-nucleoside/S-methyl-5'-thioadenosine phosphorylase / adenosine deaminase: DM39_1754; purine/pyrimidine-nucleoside phosphorylase: DM39_6107.
3. Guanine <=> Xanthine. Guanine + H2O <=> Xanthine + Ammonia (R01676, EC 3.5.4.3). Catalysed by guanine deaminase: guaD (DM39_853).
4. Xanthine <=> Urate. Reaction R02103 (DM39_3047, DM39_3048, xdhA, xdhB, DM39_3049, DM39_3444), as in step 1 of reaction sequence 29.

Reaction sequence 57:
1. Ectoine <=> N(alpha)-Acetyl-L-2,4-diaminobutyrate. Ectoine + H2O <=> N(alpha)-Acetyl-L-2,4-diaminobutyrate (R09800, EC 3.5.4.44). Catalysed by ectoine hydrolase: eutD (DM39_6671).
2. N(alpha)-Acetyl-L-2,4-diaminobutyrate <=> L-2,4-Diaminobutanoate. N(alpha)-Acetyl-L-2,4-diaminobutyrate + H2O <=> L-2,4-Diaminobutanoate + Acetate (R09801, EC 3.5.1.125). Catalysed by N2-acetyl-L-2,4-diaminobutanoate deacetylase: eutE (DM39_6670).
3. L-2,4-Diaminobutanoate <=> L-Aspartate 4-semialdehyde. L-Glutamate + L-Aspartate 4-semialdehyde <=> 2-Oxoglutarate + L-2,4-Diaminobutanoate (R06977, EC 2.6.1.76). Catalysed by L-2,4-diaminobutyrate transaminase: DM39_6667.
4. L-Aspartate 4-semialdehyde <=> L-Aspartate. L-Aspartate 4-semialdehyde + NAD+ + H2O <=> L-Aspartate + NADH + H+ (R09805, EC 1.2.1.-). Catalysed by aspartate-semialdehyde dehydrogenase: DM39_6668.

Reaction sequence 58:
1. 1,6-Anhydro-N-acetyl-beta-muramate <=> N-Acetylmuramic acid 6-phosphate. ATP + 1,6-Anhydro-N-acetyl-beta-muramate + H2O <=> ADP + N-Acetylmuramic acid 6-phosphate (R12755, EC 2.7.1.170). Catalysed by anhydro-N-acetylmuramic acid kinase: DM39_491.
2. N-Acetylmuramic acid 6-phosphate <=> N-Acetylmuramate. N-Acetylmuramic acid 6-phosphate + H2O <=> N-Acetylmuramate + Orthophosphate (R11785, EC 3.1.3.105). Catalysed by N-acetyl-D-muramate 6-phosphate phosphatase: gph (DM39_873).
3. N-Acetylmuramate <=> N-Acetylmuramic acid alpha-1-phosphate. N-Acetylmuramate + ATP <=> N-Acetylmuramic acid alpha-1-phosphate + ADP (R11024, EC 2.7.1.221). Catalysed by N-acetylmuramate 1-kinase: DM39_2803.
4. N-Acetylmuramic acid alpha-1-phosphate <=> UDP-N-acetylmuramate. N-Acetylmuramic acid alpha-1-phosphate + UTP <=> UDP-N-acetylmuramate + Diphosphate (R11025, EC 2.7.7.99). Catalysed by N-acetyl-alpha-D-muramate 1-phosphate uridylyltransferase: DM39_2804.

Reaction sequence 59:
1. 3-Phospho-D-glycerate <=> 3-Phosphonooxypyruvate. 3-Phospho-D-glycerate + NAD+ <=> 3-Phosphonooxypyruvate + NADH + H+ (R01513, EC 1.1.1.95). Catalysed by D-3-phosphoglycerate dehydrogenase / 2-oxoglutarate reductase: DM39_3232, DM39_4198, DM39_5865.
2. 3-Phosphonooxypyruvate <=> O-Phospho-L-serine. O-Phospho-L-serine + 2-Oxoglutarate <=> 3-Phosphonooxypyruvate + L-Glutamate (R04173, EC 2.6.1.52). Catalysed by phosphoserine aminotransferase: serC (DM39_878).
3. O-Phospho-L-serine <=> L-Serine. O-Phospho-L-serine + H2O <=> L-Serine + Orthophosphate (R00582, EC 3.1.3.3). Catalysed by phosphoserine phosphatase: serB (DM39_1740).

Reaction sequence 60:
1. Chorismate <=> Prephenate (R01715, EC 5.4.99.5). Catalysed by chorismate mutase: DM39_840; chorismate mutase / prephenate dehydratase: pheA (DM39_879).
2. Prephenate <=> Phenylpyruvate. Prephenate <=> Phenylpyruvate + H2O + CO2 (R01373, EC 4.2.1.51, 4.2.1.91). Catalysed by cyclohexadienyl dehydratase: DM39_3380; chorismate mutase / prephenate dehydratase: pheA.
3. Phenylpyruvate <=> L-Phenylalanine. L-Phenylalanine + 2-Oxoglutarate <=> Phenylpyruvate + L-Glutamate (R00694, EC 2.6.1.57, 2.6.1.9). Catalysed by histidinol-phosphate aminotransferase: hisC; aromatic-amino-acid transaminase: tyrB, DM39_2304.

Reaction sequence 61:
1. L-Glutamate <=> L-Glutamyl 5-phosphate. ATP + L-Glutamate <=> ADP + L-Glutamyl 5-phosphate (R00239, EC 2.7.2.11). Catalysed by glutamate 5-kinase: proB (DM39_398).
2. L-Glutamyl 5-phosphate <=> L-Glutamate 5-semialdehyde. L-Glutamate 5-semialdehyde + Orthophosphate + NADP+ <=> L-Glutamyl 5-phosphate + NADPH + H+ (R03313, EC 1.2.1.41). Catalysed by glutamate-5-semialdehyde dehydrogenase: proA (DM39_465).
3. L-Glutamate 5-semialdehyde <=> (S)-1-Pyrroline-5-carboxylate. L-Glutamate 5-semialdehyde <=> (S)-1-Pyrroline-5-carboxylate + H2O (R03314). Non-enzymatic.
4. (S)-1-Pyrroline-5-carboxylate <=> L-Proline. L-Proline + NADP+ <=> (S)-1-Pyrroline-5-carboxylate + NADPH + H+ (R01251, EC 1.5.1.2). Catalysed by pyrroline-5-carboxylate reductase: proC (DM39_539).

Reaction sequence 62:
1. Triacylglycerol <=> 1,2-Diacyl-sn-glycerol. Triacylglycerol + H2O <=> 1,2-Diacyl-sn-glycerol + Fatty acid (R02250, EC 3.1.1.3). Catalysed by triacylglycerol lipase: lipA (DM39_4007).
2. 1,2-Diacyl-sn-glycerol <=> 1-Acylglycerol. 1,2-Diacyl-sn-glycerol + H2O <=> 1-Acylglycerol + Fatty acid (R02687, EC 3.1.1.3). Catalysed by triacylglycerol lipase: lipA.
3. 1-Acylglycerol <=> Glycerol. 1-Acylglycerol + H2O <=> Glycerol + Fatty acid (R01351, EC 3.1.1.23). Catalysed by acylglycerol lipase: DM39_894.

Reaction sequence 63:
1. alpha-D-Glucose <=> alpha-D-Glucose 6-phosphate. ATP + alpha-D-Glucose <=> ADP + alpha-D-Glucose 6-phosphate (R01786, EC 2.7.1.2). Catalysed by glucokinase: glk (DM39_790).
2. alpha-D-Glucose 6-phosphate <=> D-Glucose 1-phosphate. D-Glucose 1-phosphate <=> alpha-D-Glucose 6-phosphate (R00959, EC 5.4.2.2). Catalysed by phosphomannomutase / phosphoglucomutase: DM39_6265, DM39_706.
3. D-Glucose 1-phosphate <=> UDP-glucose. UTP + D-Glucose 1-phosphate <=> Diphosphate + UDP-glucose (R00289, EC 2.7.7.9). Catalysed by UTP--glucose-1-phosphate uridylyltransferase: galU (DM39_1333), galU (DM39_3945), galU (DM39_6255).

Reaction sequence 64:
1. Choline <=> Betaine aldehyde. Choline + Acceptor <=> Betaine aldehyde + Reduced acceptor (R01025, EC 1.1.99.1). Catalysed by choline dehydrogenase: betA (DM39_5520), betA (DM39_6817).
2. Betaine aldehyde <=> Betaine. Betaine aldehyde + NAD+ + H2O <=> Betaine + NADH + 2 H+ (R02565, EC 1.2.1.8). Catalysed by betaine-aldehyde dehydrogenase: DM39_4701, amadh1 (DM39_4870), betB (DM39_5521). Alternatively: Betaine aldehyde + NADP+ + H2O <=> Betaine + NADPH + 2 H+ (R02566, EC 1.2.1.8). Catalysed by betaine-aldehyde dehydrogenase: DM39_4701, amadh1, betB.

Reaction sequence 65:
1. Nitrate <=> Nitrite. Nitrite + Acceptor + H2O <=> Nitrate + Reduced acceptor (R00798, EC 1.7.99.-). Catalysed by nitrate reductase / nitrite oxidoreductase, alpha subunit: DM39_6937; nitrate reductase / nitrite oxidoreductase, beta subunit: narH (DM39_6938); nitrate reductase gamma subunit: narI (DM39_6940). Alternatively: Nitrate + Hydroquinone <=> Nitrite + Quinone + H2O (R09497, EC 1.7.5.1). Catalysed by nitrate reductase / nitrite oxidoreductase, alpha subunit: DM39_6937; nitrate reductase / nitrite oxidoreductase, beta subunit: narH; nitrate reductase gamma subunit: narI.
2. Nitrite <=> Ammonia. Ammonia + 3 NAD+ + 2 H2O <=> Nitrite + 3 NADH + 3 H+ (R00787, EC 1.7.1.15). Catalysed by nitrite reductase (NADH) large subunit: nirB (DM39_6159); nitrite reductase (NADH) small subunit: nirD (DM39_6160).

Reaction sequence 66:
1. Phosphatidate <=> CDP-diacylglycerol. CTP + Phosphatidate <=> Diphosphate + CDP-diacylglycerol (R01799, EC 2.7.7.41). Catalysed by phosphatidate cytidylyltransferase: DM39_1276, DM39_2077.
2. CDP-diacylglycerol <=> Phosphatidylserine. CDP-diacylglycerol + L-Serine <=> CMP + Phosphatidylserine (R01800, EC 2.7.8.8). Catalysed by CDP-diacylglycerol---serine O-phosphatidyltransferase: pssA (DM39_2361).
3. Phosphatidylserine <=> Phosphatidylethanolamine. Phosphatidylserine <=> Phosphatidylethanolamine + CO2 (R02055, EC 4.1.1.65). Catalysed by phosphatidylserine decarboxylase: DM39_2362, DM39_7055.

Reaction sequence 67:
1. Carbamoyl phosphate + L-Ornithine <=> L-Citrulline. Carbamoyl phosphate + L-Ornithine <=> Orthophosphate + L-Citrulline (R01398, EC 2.1.3.3). Catalysed by ornithine carbamoyltransferase: argF (DM39_2638).
2. L-Citrulline + L-Aspartate <=> N-(L-Arginino)succinate. ATP + L-Citrulline + L-Aspartate <=> AMP + Diphosphate + N-(L-Arginino)succinate (R01954, EC 6.3.4.5). Catalysed by argininosuccinate synthase: argG (DM39_4421).
3. N-(L-Arginino)succinate <=> L-Arginine + Fumarate. N-(L-Arginino)succinate <=> Fumarate + L-Arginine (R01086, EC 4.3.2.1). Catalysed by argininosuccinate lyase: argH (DM39_2514).

Reaction sequence 68:
1. UDP-glucose <=> UDP-glucuronate. UDP-glucose + H2O + 2 NAD+ <=> UDP-glucuronate + 2 NADH + 2 H+ (R00286, EC 1.1.1.22). Catalysed by UDPglucose 6-dehydrogenase: DM39_4326, DM39_5781, DM39_593, DM39_6252, DM39_887.
2. UDP-glucuronate <=> UDP-D-xylose. UDP-glucuronate <=> UDP-D-xylose + CO2 (R01384, EC 4.1.1.35). Catalysed by UDP-glucuronate decarboxylase: DM39_5783, DM39_7021.
3. UDP-D-xylose <=> UDP-L-arabinose. UDP-L-arabinose <=> UDP-D-xylose (R01473, EC 5.1.3.5). Catalysed by UDP-arabinose 4-epimerase: galE (DM39_5782).

Reaction sequence 69:
1. D-Fructose 6-phosphate <=> D-Mannose 6-phosphate. D-Mannose 6-phosphate <=> D-Fructose 6-phosphate (R00772, EC 5.3.1.8). Catalysed by mannose-1-phosphate guanylyltransferase / mannose-6-phosphate isomerase: DM39_3673, DM39_4328, DM39_6239, DM39_685.
2. D-Mannose 6-phosphate <=> D-Mannose 1-phosphate (R01818, EC 5.4.2.8). Catalysed by phosphomannomutase / phosphoglucomutase: DM39_6265, DM39_706.
3. D-Mannose 1-phosphate <=> GDP-mannose. GTP + D-Mannose 1-phosphate <=> Diphosphate + GDP-mannose (R00885, EC 2.7.7.13). Catalysed by mannose-1-phosphate guanylyltransferase / mannose-6-phosphate isomerase: DM39_3673, DM39_4328, DM39_6239, DM39_685.

Reaction sequence 70:
1. GDP-mannose <=> GDP-4-dehydro-6-deoxy-D-mannose. GDP-mannose <=> GDP-4-dehydro-6-deoxy-D-mannose + H2O (R00888, EC 4.2.1.47). Catalysed by GDPmannose 4,6-dehydratase: gmd (DM39_3952), gmd (DM39_690).
2. GDP-4-dehydro-6-deoxy-D-mannose <=> GDP-6-deoxy-D-talose. GDP-6-deoxy-D-talose + NAD+ <=> GDP-4-dehydro-6-deoxy-D-mannose + NADH + H+ (R03396, EC 1.1.1.135). Catalysed by GDP-6-deoxy-D-talose 4-dehydrogenase: DM39_3953, DM39_691. Alternatively: GDP-6-deoxy-D-talose + NADP+ <=> GDP-4-dehydro-6-deoxy-D-mannose + NADPH + H+ (R03398, EC 1.1.1.135). Catalysed by GDP-6-deoxy-D-talose 4-dehydrogenase: DM39_3953, DM39_691.

Reaction sequence 71 (genes listed for only part of it):
1. Putrescine <=> N-Acetylputrescine. Reaction R01156. No gene is listed for this step.
2. N-Acetylputrescine <=> N4-Acetylaminobutanal. N-Acetylputrescine + H2O + Oxygen <=> N4-Acetylaminobutanal + Ammonia + Hydrogen peroxide (R04025, EC 1.4.3.4). Catalysed by monoamine oxidase: DM39_6735, DM39_6737.
3. N4-Acetylaminobutanal <=> 4-Acetamidobutanoate. N4-Acetylaminobutanal + NAD+ + H2O <=> 4-Acetamidobutanoate + NADH + H+ (R05050, EC 1.2.1.3). Catalysed by aldehyde dehydrogenase (NAD+): DM39_1721, DM39_2505, DM39_5227, DM39_6419, DM39_6423, DM39_6446, DM39_6537, DM39_6779.
4. 4-Acetamidobutanoate <=> 4-Aminobutanoate. Reaction R01987. No gene is listed for this step.

Reaction sequence 72:
1. L-Glutamate <=> gamma-L-Glutamyl-L-cysteine. ATP + L-Glutamate + L-Cysteine <=> ADP + Orthophosphate + gamma-L-Glutamyl-L-cysteine (R00894, EC 6.3.2.2). Catalysed by glutamate---cysteine ligase: gshA (DM39_2955), gshA (DM39_3255); glutamate---cysteine ligase / carboxylate-amine ligase: ybdK (DM39_3342).
2. gamma-L-Glutamyl-L-cysteine <=> Glutathione. ATP + gamma-L-Glutamyl-L-cysteine + Glycine <=> ADP + Orthophosphate + Glutathione (R00497, EC 6.3.2.3). Catalysed by glutathione synthase: gshB (DM39_2954).

Reaction sequence 73:
1. Benzene <=> Phenol. Benzene + Oxygen + NADH + H+ <=> Phenol + NAD+ + H2O (R10042, EC 1.14.13.244). Catalysed by phenol/toluene 2-monooxygenase (NADH) P3/A3: phN (DM39_4841); phenol/toluene 2-monooxygenase (NADH) P1/A1: mphL (DM39_4843); phenol/toluene 2-monooxygenase (NADH) P2/A2: dmpM (DM39_4842); phenol/toluene 2-monooxygenase (NADH) P4/A4: phO (DM39_4840); phenol/toluene 2-monooxygenase (NADH) P5/A5: dmpP (DM39_4839); phenol/toluene 2-monooxygenase (NADH) P0/A0: DM39_4844.
2. Phenol <=> Catechol. Phenol + Oxygen + NADH + H+ <=> Catechol + NAD+ + H2O (R10043, EC 1.14.13.244). Catalysed by phenol/toluene 2-monooxygenase (NADH) P3/A3: phN; phenol/toluene 2-monooxygenase (NADH) P1/A1: mphL; phenol/toluene 2-monooxygenase (NADH) P2/A2: dmpM; phenol/toluene 2-monooxygenase (NADH) P4/A4: phO; phenol/toluene 2-monooxygenase (NADH) P5/A5: dmpP; phenol/toluene 2-monooxygenase (NADH) P0/A0: DM39_4844.

Reaction sequence 74:
1. Anthranilate <=> Catechol. Anthranilate + Oxygen + NADH + H+ <=> Catechol + Ammonia + CO2 + NAD+ (R00823, EC 1.14.12.1). Catalysed by anthranilate 1,2-dioxygenase large subunit: DM39_4371, DM39_6336; anthranilate 1,2-dioxygenase small subunit: DM39_4370, DM39_6335; anthranilate 1,2-dioxygenase ferredoxin component: DM39_4369; anthranilate 1,2-dioxygenase ferredoxin reductase component: DM39_4368. Alternatively: Anthranilate + Oxygen + NADPH + H+ <=> Catechol + Ammonia + CO2 + NADP+ (R00825, EC 1.14.12.1). Catalysed by anthranilate 1,2-dioxygenase large subunit: DM39_4371, DM39_6336; anthranilate 1,2-dioxygenase small subunit: DM39_4370, DM39_6335; anthranilate 1,2-dioxygenase ferredoxin component: DM39_4369; anthranilate 1,2-dioxygenase ferredoxin reductase component: DM39_4368.

Reaction sequence 75:
1. L-Proline <=> (S)-1-Pyrroline-5-carboxylate. L-Proline + Quinone <=> (S)-1-Pyrroline-5-carboxylate + Hydroquinone (R01253, EC 1.5.5.2). Catalysed by RHH-type transcriptional regulator, proline utilization regulon repressor / proline dehydrogenase / delta 1-pyrroline-5-carboxylate dehydrogenase: DM39_3.
2. (S)-1-Pyrroline-5-carboxylate <=> L-Glutamate 5-semialdehyde. L-Glutamate 5-semialdehyde <=> (S)-1-Pyrroline-5-carboxylate + H2O (R03314). Non-enzymatic.
3. L-Glutamate 5-semialdehyde <=> L-Glutamate. L-Glutamate 5-semialdehyde + NADP+ + H2O <=> L-Glutamate + NADPH + H+ (R13148, EC 1.2.1.88). Catalysed by RHH-type transcriptional regulator, proline utilization regulon repressor / proline dehydrogenase / delta 1-pyrroline-5-carboxylate dehydrogenase: DM39_3.

Reaction sequence 76 (genes listed for only part of it):
1. Uroporphyrinogen III <=> Precorrin 2. 2 S-Adenosyl-L-methionine + Uroporphyrinogen III <=> 2 S-Adenosyl-L-homocysteine + Precorrin 2 (R03194, EC 2.1.1.107). Catalysed by uroporphyrin-III C-methyltransferase: cobA (DM39_1621), cobA (DM39_2558), cobA (DM39_6157); uroporphyrinogen III methyltransferase / synthase: DM39_2509.
2. Precorrin 2 <=> Sirohydrochlorin. Reaction R03947. No gene is listed for this step.
3. Sirohydrochlorin <=> Cobalt-sirohydrochlorin. Sirohydrochlorin + Cobalt ion <=> Cobalt-sirohydrochlorin + 2 H+ (R05807, EC 4.99.1.3). Catalysed by sirohydrochlorin cobaltochelatase: DM39_2557.
4. Cobalt-sirohydrochlorin <=> Cobalt-factor III. Cobalt-sirohydrochlorin + S-Adenosyl-L-methionine <=> Cobalt-factor III + S-Adenosyl-L-homocysteine (R05808, EC 2.1.1.151). Catalysed by precorrin-2/cobalt-factor-2 C20-methyltransferase: cobI (DM39_1636).
5. Cobalt-factor III <=> Cobalt-precorrin 4. S-Adenosyl-L-methionine + Cobalt-factor III + Reduced acceptor <=> S-Adenosyl-L-homocysteine + Cobalt-precorrin 4 + Acceptor (R11580, EC 2.1.1.272). Catalysed by cobalt-precorrin 5A hydrolase / cobalt-factor III methyltransferase / precorrin-3B C17-methyltransferase: cobJ (DM39_1635).
6. Cobalt-precorrin 4 <=> Cobalt-precorrin 5A. Cobalt-precorrin 4 + S-Adenosyl-L-methionine <=> Cobalt-precorrin 5A + S-Adenosyl-L-homocysteine (R05810, EC 2.1.1.271). Catalysed by precorrin-4/cobalt-precorrin-4 C11-methyltransferase: cobM (DM39_1642).
7. Cobalt-precorrin 5A <=> Cobalt-precorrin 5B. Cobalt-precorrin 5A + H2O <=> Cobalt-precorrin 5B + Acetaldehyde (R07772, EC 3.7.1.12). Catalysed by cobalt-precorrin 5A hydrolase: DM39_1620; cobalt-precorrin 5A hydrolase / cobalt-factor III methyltransferase / precorrin-3B C17-methyltransferase: cobJ.
8. Cobalt-precorrin 5B <=> Cobalt-precorrin 6. Cobalt-precorrin 5B + S-Adenosyl-L-methionine <=> Cobalt-precorrin 6 + S-Adenosyl-L-homocysteine (R07773, EC 2.1.1.195). Catalysed by cobalt-precorrin-5B (C1)-methyltransferase: cbiD (DM39_1640).
9. Cobalt-precorrin 6 <=> Cobalt-dihydro-precorrin 6. Cobalt-precorrin 6 + NADH + H+ <=> Cobalt-dihydro-precorrin 6 + NAD+ (R05812, EC 1.3.1.106). Catalysed by precorrin-6A/cobalt-precorrin-6A reductase: DM39_1641.
10. Cobalt-dihydro-precorrin 6 <=> Cobalt-precorrin 7. Cobalt-dihydro-precorrin 6 + S-Adenosyl-L-methionine <=> Cobalt-precorrin 7 + S-Adenosyl-L-homocysteine + CO2 (R07774, EC 2.1.1.196). Catalysed by precorrin-6B C5,15-methyltransferase / cobalt-precorrin-6B C5,C15-methyltransferase: cbiT (DM39_1639).
11. Cobalt-precorrin 7 <=> Cobalt-precorrin 8. Cobalt-precorrin 7 + S-Adenosyl-L-methionine <=> Cobalt-precorrin 8 + S-Adenosyl-L-homocysteine (R07775, EC 2.1.1.289). Catalysed by precorrin-6B C5,15-methyltransferase / cobalt-precorrin-6B C5,C15-methyltransferase: cbiT.
12. Cobalt-precorrin 8 <=> Cobyrinate (R05814, EC 5.4.99.60). Catalysed by precorrin-8X/cobalt-precorrin-8 methylmutase: DM39_1637.
13. Cobyrinate <=> Cob(II)yrinate a,c diamide. Cobyrinate + 2 L-Glutamine + 2 ATP + 2 H2O <=> Cob(II)yrinate a,c diamide + 2 L-Glutamate + 2 ADP + 2 Orthophosphate (R05815, EC 6.3.5.11). Catalysed by cobyrinic acid a,c-diamide synthase: DM39_1618.

Reaction sequence 77 (genes listed for only part of it):
1. Acetyl-CoA <=> Pyruvate. Reaction R01196 or R10866. No gene is listed for this step.
2. Pyruvate <=> Phosphoenolpyruvate. ATP + Pyruvate + H2O <=> AMP + Phosphoenolpyruvate + Orthophosphate (R00199, EC 2.7.9.2). Catalysed by pyruvate, water dikinase: ppsA (DM39_2065).
3. Phosphoenolpyruvate <=> Oxaloacetate. Orthophosphate + Oxaloacetate <=> H2O + Phosphoenolpyruvate + CO2 (R00345, EC 4.1.1.31). Catalysed by phosphoenolpyruvate carboxylase: DM39_2511.
- Alternative to steps 2-3: Pyruvate <=> Oxaloacetate. ATP + Pyruvate + HCO3- <=> ADP + Orthophosphate + Oxaloacetate (R00344, EC 6.4.1.1). Catalysed by pyruvate carboxylase: pyc (DM39_6434).
4. Oxaloacetate <=> (S)-Malate. Reaction R00342 (mdh), as in step 10 of reaction sequence 4.
5. (S)-Malate <=> Fumarate. Reaction R01082 (DM39_2288, fumC), as in step 9 of reaction sequence 4.
6. Fumarate <=> Succinate. Reaction R02164 (sdhA, DM39_3986, DM39_7069, sdhC, sdhD), as in step 8 of reaction sequence 4.
7. Succinate <=> Succinyl-CoA. Reaction R00405 (sucD, sucC), as in step 7 of reaction sequence 4.
8. Succinyl-CoA <=> 2-Oxoglutarate. Reaction R01197. No gene is listed for this step.
9. 2-Oxoglutarate <=> Isocitrate. Reaction R00267 (DM39_2610, icd), as in step 3 of reaction sequence 4.
10. Isocitrate <=> cis-Aconitate. Reaction R01900 (acnA, acnB), as in step 2 of reaction sequence 4.
11. cis-Aconitate <=> Citrate. Reaction R01325 (acnA, acnB), as in step 2 of reaction sequence 4.
12. Citrate <=> (3S)-Citryl-CoA. Reaction R01322. No gene is listed for this step.
13. (3S)-Citryl-CoA <=> Oxaloacetate + Acetyl-CoA. Reaction R00354. No gene is listed for this step.

Reaction sequence 78 (genes listed for only part of it):
1. Uroporphyrinogen III <=> Precorrin 2. Reaction R03194 (cobA, DM39_2509), as in step 1 of reaction sequence 76.
2. Precorrin 2 <=> Precorrin 3A. S-Adenosyl-L-methionine + Precorrin 2 <=> S-Adenosyl-L-homocysteine + Precorrin 3A + H+ (R03948, EC 2.1.1.130). Catalysed by precorrin-2/cobalt-factor-2 C20-methyltransferase: cobI.
3. Precorrin 3A <=> Precorrin 3B. Precorrin 3A + Oxygen + NADH + H+ <=> Precorrin 3B + NAD+ + H2O (R05217, EC 1.14.13.83). Catalysed by precorrin-3B synthase: cobG (DM39_1638).
4. Precorrin 3B <=> Precorrin 4. S-Adenosyl-L-methionine + Precorrin 3B <=> S-Adenosyl-L-homocysteine + Precorrin 4 (R05180, EC 2.1.1.131). Catalysed by cobalt-precorrin 5A hydrolase / cobalt-factor III methyltransferase / precorrin-3B C17-methyltransferase: cobJ.
5. Precorrin 4 <=> Precorrin 5. S-Adenosyl-L-methionine + Precorrin 4 <=> S-Adenosyl-L-homocysteine + Precorrin 5 (R05181, EC 2.1.1.133). Catalysed by precorrin-4/cobalt-precorrin-4 C11-methyltransferase: cobM.
6. Precorrin 5 <=> Precorrin 6X. Reaction R05219. No gene is listed for this step.
7. Precorrin 6X <=> Precorrin 6Y. Precorrin 6Y + NADP+ <=> Precorrin 6X + NADPH + H+ (R05150, EC 1.3.1.54). Catalysed by precorrin-6A/cobalt-precorrin-6A reductase: DM39_1641.
8. Precorrin 6Y <=> Precorrin 8X. 2 S-Adenosyl-L-methionine + Precorrin 6Y <=> 2 S-Adenosyl-L-homocysteine + Precorrin 8X + CO2 (R05149, EC 2.1.1.132). Catalysed by precorrin-6B C5,15-methyltransferase / cobalt-precorrin-6B C5,C15-methyltransferase: cbiT.
9. Precorrin 8X <=> Hydrogenobyrinate (R05177, EC 5.4.99.61). Catalysed by precorrin-8X/cobalt-precorrin-8 methylmutase: DM39_1637.
10. Hydrogenobyrinate <=> Hydrogenobyrinate a,c diamide. Hydrogenobyrinate + 2 L-Glutamine + 2 ATP + 2 H2O <=> Hydrogenobyrinate a,c diamide + 2 Orthophosphate + 2 L-Glutamate + 2 ADP (R05224, EC 6.3.5.9). Catalysed by cobyrinic acid a,c-diamide synthase: DM39_1618.
11. Hydrogenobyrinate a,c diamide <=> Cob(II)yrinate a,c diamide. Hydrogenobyrinate a,c diamide + Cobalt ion + ATP + H2O <=> Cob(II)yrinate a,c diamide + Orthophosphate + ADP + H+ (R05227, EC 6.6.1.2). Catalysed by cobaltochelatase CobN: cobN (DM39_1623); cobaltochelatase CobS: DM39_3842; cobaltochelatase CobT: DM39_3841.

Reaction sequence 79:
1. UDP-N-acetyl-alpha-D-glucosamine <=> UDP-3-O-(3-hydroxytetradecanoyl)-N-acetylglucosamine. (3R)-3-Hydroxytetradecanoyl-[acyl-carrier protein] + UDP-N-acetyl-alpha-D-glucosamine <=> Acyl-carrier protein + UDP-3-O-(3-hydroxytetradecanoyl)-N-acetylglucosamine (R04567, EC 2.3.1.129). Catalysed by UDP-N-acetylglucosamine acyltransferase: lpxA (DM39_2070).
2. UDP-3-O-(3-hydroxytetradecanoyl)-N-acetylglucosamine <=> UDP-3-O-(3-hydroxytetradecanoyl)-D-glucosamine. UDP-3-O-(3-hydroxytetradecanoyl)-N-acetylglucosamine + H2O <=> UDP-3-O-(3-hydroxytetradecanoyl)-D-glucosamine + Acetate (R04587, EC 3.5.1.108). Catalysed by UDP-3-O-[3-hydroxymyristoyl] N-acetylglucosamine deacetylase: lpxC (DM39_380).
3. UDP-3-O-(3-hydroxytetradecanoyl)-D-glucosamine <=> UDP-2,3-bis(3-hydroxytetradecanoyl)glucosamine. UDP-3-O-(3-hydroxytetradecanoyl)-D-glucosamine + (3R)-3-Hydroxytetradecanoyl-[acyl-carrier protein] <=> UDP-2,3-bis(3-hydroxytetradecanoyl)glucosamine + Acyl-carrier protein (R04550, EC 2.3.1.191). Catalysed by UDP-3-O-[3-hydroxymyristoyl] glucosamine N-acyltransferase: lpxD (DM39_2072).
4. UDP-2,3-bis(3-hydroxytetradecanoyl)glucosamine <=> Lipid X. UDP-2,3-bis(3-hydroxytetradecanoyl)glucosamine + H2O <=> UMP + Lipid X (R04549, EC 3.6.1.54). Catalysed by UDP-2,3-diacylglucosamine hydrolase: lpxH (DM39_2158).
5. UDP-2,3-bis(3-hydroxytetradecanoyl)glucosamine + Lipid X <=> Lipid A disaccharide. UDP-2,3-bis(3-hydroxytetradecanoyl)glucosamine + Lipid X <=> UDP + Lipid A disaccharide (R04606, EC 2.4.1.182). Catalysed by lipid-A-disaccharide synthase: lpxB (DM39_2069).
6. Lipid A disaccharide <=> 2,3,2'3'-Tetrakis(3-hydroxytetradecanoyl)-D-glucosaminyl-1,6-beta-D-glucosamine 1,4'-bisphosphate. ATP + Lipid A disaccharide <=> ADP + 2,3,2'3'-Tetrakis(3-hydroxytetradecanoyl)-D-glucosaminyl-1,6-beta-D-glucosamine 1,4'-bisphosphate (R04657, EC 2.7.1.130). Catalysed by tetraacyldisaccharide 4'-kinase: lpxK (DM39_2630).

This pathway is Metabolic pathways - Burkholderia cenocepacia DDS 22E-1.
KEGG pathway bcen01100
